Pantothenate and CoA biosynthesis in Gardnerella vaginalis
Subsystem of 2702.334 (emmamglass/bacterialvaginosis_interactions), a genome-scale metabolic model of Gardnerella vaginalis. It holds 9 reactions and 6 genes.
The model file names no subsystems; reactions are grouped by the subsystem or pathway that their identifiers have in BiGG, VMH, KEGG or MetaCyc, so a group may be only a fragment of its pathway.
Gene identifiers with a prefix, such as gva:HMPREF0424_1194, appear to be sequence matches in KEGG and can belong to other species.

- apo-ACP + CoA ⇌ Adenosine 3-5-bisphosphate + ACP in the cytosol. CoA:apo-[acyl-carrier-protein] pantetheinephosphotransferase (EC 2.7.8.-, 2.7.8.7), encoded by gva:HMPREF0424_1194.
- Pantoate + NADP ⇌ 2-Dehydropantoate + NADPH + H+ in the cytosol. (R)-Pantoate:NADP+ 2-oxidoreductase (EC 1.1.1.169), encoded by gva:HMPREF0424_1333.
- Pantetheine + ATP ⇌ Phosphopantetheine + ADP + H+ in the cytosol. ATP:pantothenate 4'-phosphotransferase (EC 2.7.1.33, 2.7.1.34), encoded by gva:HMPREF0424_1063.
- Phosphopantetheine + ATP → PPi + Dephospho-CoA in the cytosol. Pantetheine-Phosphate Adenylyltransferase (EC 2.7.7.3), encoded by gva:HMPREF0424_0332.
- Dephospho-CoA + ATP → ADP + CoA + H+ in the cytosol. Dephospho-Coa Kinase (EC 2.7.1.24), encoded by gva:HMPREF0424_0605.
- N-Pantothenoylcysteine + ATP ⇌ (R)-4'-Phosphopantothenoyl-L-cysteine + ADP + H+ in the cytosol. ATP:pantothenate 4'-phosphotransferase (EC 2.7.1.33), encoded by gva:HMPREF0424_1063.
- 2 Pyruvate + H+ → ALCTT + CO2 in the cytosol. Acetolactate Synthase (EC 2.2.1.6), encoded by gva:HMPREF0424_1043.
- H2O + Pantetheine ⇌ PAN + Cysteamine in the cytosol. (R)-pantetheine amidohydrolase (EC 3.5.1.92), no gene assigned.
- PAN + ATP ⇌ 4-phosphopantothenate + ADP + H+ in the cytosol. ATP:pantothenate 4'-phosphotransferase (EC 2.7.1.33), encoded by gva:HMPREF0424_1063.

Genes: gva:HMPREF0424_0605, gva:HMPREF0424_0332, gva:HMPREF0424_1194, gva:HMPREF0424_1333, gva:HMPREF0424_1063, gva:HMPREF0424_1043